Gut microbiome atlas model msp_0603c: Cysteine and methionine metabolism
Organism: Selenomonas artemidis (metagenomic species pangenome msp_0603c)
29 reactions.
The model file names no subsystems; reactions are grouped by the subsystem or pathway that their identifiers have in BiGG, VMH, KEGG or MetaCyc, so a group may be only a fragment of its pathway.

- Acetyl-CoA + L-Serine → CoA + O-Acetyl-L-serine in the cytosol. serine O-acetyltransferase (EC 2.3.1.30), no gene assigned.
- H2O + L-Cysteine → NH3 + Pyruvate + H2S in the cytosol. L-Cysteine L-homocysteine-lyase (deaminating) (EC 4.1.99.1, 4.4.1.1, 4.4.1.8), no gene assigned.
- H2O + L-Cystine ⇌ NH3 + Pyruvate + Thiocysteine in the cytosol. L-Cystine Lysteine-lyase (deaminating) (EC 4.4.1.1, 4.4.1.8), no gene assigned.
- 3-Sulfolactate ⇌ Pyruvate + Sulfite in the cytosol. 3-sulfolactate bisulfite-lyase (EC 4.4.1.24), no gene assigned.
- H2S + O-Acetyl-L-homoserine → Acetate + H+ + Homocysteine in the cytosol. O-Acetyl-L-homoserine acetate-lyase (adding methanethiol) (EC 2.5.1.49, 4.2.99.8, 4.2.99.10), no gene assigned.
- L-Cysteine + O-Acetyl-L-homoserine ⇌ Acetate + Cystathionine in the cytosol. O-Acetyl-L-homoserine succinate-lyase (adding cysteine) (EC 2.5.1.49, 4.2.99.9), no gene assigned.
- Adenosine + Homocysteine → H2O + S-Adenosyl-homocysteine in the cytosol. S-Adenosyl-L-homocysteine hydrolase (EC 3.3.1.1), no gene assigned.
- H2O + S-Adenosyl-homocysteine ⇌ Adenine + S-Ribosylhomocysteine in the cytosol. S-Adenosyl-L-homocysteine homocysteinylribohydrolase (EC 3.2.2.9), no gene assigned.
- Phosphate + H+ + 5-Methylthioadenosine ⇌ Adenine + methylthioribose-1-phosphate in the cytosol. 5'-Methylthioadenosine:orthophosphate (EC 2.4.2.28), no gene assigned.
- methylthioribose-1-phosphate ⇌ methylthioribulose-1-phosphate in the cytosol. 5-Methylthio-5-deoxy-D-ribose-1-phosphate ketol-isomerase (EC 5.3.1.23), no gene assigned.
- methylthioribulose-1-phosphate → H2O + 2,3-diketo5-methylthio-1-phosphopentane in the cytosol. S-Methyl-5-thio-D-ribulose-1-phosphate hydro-lyase (EC 4.2.1.109), no gene assigned.
- S-Adenosyl-L-methionine + Homocysteine → S-Adenosyl-homocysteine + L-Methionine + H+ in the cytosol. S-Adenosyl-L-methionine:L-homocysteine S-methyltransferase (EC 2.1.1.10), no gene assigned.
- H2O + ATP + L-Methionine ⇌ Phosphate + PPi + S-Adenosyl-L-methionine in the cytosol. ATP:L-methione S-adenosyltransferase (EC 2.5.1.6), no gene assigned.
- S-Adenosyl-L-methionine + H+ → CO2 + S-Adenosylmethioninamine in the cytosol. S-Adenosyl-L-methionine carboxy-lyase (EC 4.1.1.50), no gene assigned.
- Putrescine + S-Adenosylmethioninamine → H+ + 5-Methylthioadenosine + Spermidine in the cytosol. S-Adenosylmethioninamine:putrescine 3-aminopropyltransferase (EC 2.5.1.16), no gene assigned.
- Spermidine + S-Adenosylmethioninamine → H+ + 5-Methylthioadenosine + Spermine in the cytosol. S-Adenosylmethioninamine:putrescine 3-aminopropyltransferase (EC 2.5.1.16, 2.5.1.22), no gene assigned.
- L-Glutamate + 4-methylthio 2-oxobutyrate ⇌ 2-Oxoglutarate + L-Methionine in the cytosol. 2-keto-4-methylthiobutyrate transamination (EC 2.6.1.5, 2.6.1.57), no gene assigned.
- 2-Oxoglutarate + L-Cysteine ⇌ L-Glutamate + Mercaptopyruvate in the cytosol. L-Cysteine:2-oxoglutarate aminotransferase (EC 2.6.1.3, 2.6.1.1), no gene assigned.
- 2-Oxoglutarate + L-Cysteate ⇌ L-Glutamate + 3-Sulfopyruvate in the cytosol. L-Cysteate:2-oxoglutarate aminotransferase (EC 2.6.1.1), no gene assigned.
- L-Glutamate + 3-Sulfinopyruvate → 2-Oxoglutarate + 3-Sulfinoalanine in the cytosol. 3-Sulfino-L-alanine:2-oxoglutarate aminotransferase (EC 2.6.1.1), no gene assigned.
- NADH + H+ + 3-Sulfopyruvate → NAD + (S)-3-Sulfolactate in the cytosol. (R)-2-Hydroxyacid:NAD+ oxidoreductase (EC 1.1.1.272), no gene assigned.
- NADH + H+ + Mercaptopyruvate → NAD + 3-Mercaptolactate in the cytosol. 3-Mercaptolactate:NAD+ oxidoreductase (EC 1.1.1.27), no gene assigned.
- 5-Methyltetrahydrofolate + Homocysteine → L-Methionine + Tetrahydrofolate in the cytosol. 5-Methyltetrahydrofolate:L-homocysteine S-methyltransferase (EC 2.1.1.13, 2.1.1.14), no gene assigned.
- H2S + O-Succinyl-L-homoserine → Succinate + H+ + Homocysteine in the cytosol. O-Succinyl-L-homoserine succinate-lyase (adding cysteine) (EC 2.5.1.48, 4.2.99.9, 2.5.1.-), no gene assigned.
- O2 + L-Cysteine → H+ + 3-Sulfinoalanine in the cytosol. L-Cysteine:oxygen oxidoreductase (EC 1.13.11.20), no gene assigned.
- Acetyl-CoA + L-Homoserine → CoA + O-Acetyl-L-homoserine in the cytosol. Acetyl-CoA:L-homoserine O-acetyltransferase (EC 2.3.1.31), no gene assigned.
- H2S2O3 + O-Acetyl-L-homoserine + trdrd → Acetate + Sulfite + Homocysteine + trdox in the cytosol. O-Acetyl-L-homoserine acetate-lyase (adding methanethiol) (EC 2.5.1.49), no gene assigned.
- Succinyl-CoA + L-Homoserine → CoA + O-Succinyl-L-homoserine in the cytosol. Succinyl-CoA:L-homoserine O-succinyltransferase (EC 2.3.1.46), no gene assigned.
- H2O + O-Succinyl-L-homoserine → NH3 + Succinate + H+ + 2-Oxobutyrate in the cytosol. O-Succinyl-L-homoserine succinate-lyase (adding cysteine) (EC 2.5.1.48, 4.2.99.9), no gene assigned.